One subsystem of SRR9222102.asm1 (Gibbons-Lab/2021_microbiome_course_data), a genome-scale metabolic model of an organism or community that the file does not name: 6 reactions and 4 genes.
The model file names no subsystems; reactions are grouped by the subsystem or pathway that their identifiers have in BiGG, VMH, KEGG or MetaCyc, so a group may be only a fragment of its pathway.

1. Acyl-CoA dehydrogenase (butanoyl-CoA), EC 1.3.1.44, 1.3.1.9, 1.3.99.2
   Crotonoyl-CoA + H+ + NADH → Butanoyl-CoA + NAD+  (cytosol)
   Genes: k141_12_16 or k141_60_35

2. Acyl-CoA dehydrogenase (hexanoyl-CoA), EC 1.3.1.44
   H+ + Trans-Hex-2-enoyl-CoA + NADH ⇌ Hexanoyl-CoA (n-C6:0CoA) + NAD+  (cytosol)
   Genes: k141_12_16 or k141_60_35

3. Acyl-CoA dehydrogenase (octanoyl-CoA), EC 1.3.99.3
   NAD+ + Octanoyl-CoA (n-C8:0CoA) ⇌ H+ + NADH + Trans-Oct-2-enoyl-CoA  (cytosol)
   Genes: k141_12_16 or k141_60_35

4. Fatty acid  CoA ligase  tetradecanoate
   ATP + CoA + Tetradecanoate (n-C14:0) → AMP + Diphosphate + Tetradecanoyl-CoA (n-C14:0CoA)  (cytosol)
   Genes: k141_23_22

5. Acyl-CoA dehydrogenase (tetradecanoyl-CoA), EC 1.3.99.3
   NAD+ + Tetradecanoyl-CoA (n-C14:0CoA) ⇌ H+ + NADH + Trans-Tetradec-2-enoyl-CoA  (cytosol)
   Genes: k141_12_16 or k141_60_35

6. 3 hydroxyacyl CoA dehydratase  3 hydroxybutanoyl CoA
   (S)-3-Hydroxybutanoyl-CoA ⇌ (R)-3-Hydroxybutyryl-CoA  (cytosol)
   Genes: k141_60_32

Subsystem: Fatty Acid Degradation